Tryptophan metabolism in Mycobacterium gilvum (strain PYR-GCK)
Subsystem of Path2Models BMID000000141073, a genome-scale metabolic model of Mycobacterium gilvum (strain PYR-GCK). It holds 17 reactions and 75 genes.
The model assigns no subsystems; reactions are grouped by the KEGG pathway of their KEGG reaction, so a group may be only a fragment of its pathway. Arrows are two-way because the pipeline did not curate directions.

- H2O + crotonoyl-CoA(4-) <=> (S)-3-hydroxybutanoyl-CoA(4-) in the intracellular. (S)-3-Hydroxybutanoyl-CoA hydro-lyase (EC 4.2.1.-, 4.2.1.116, 4.2.1.17, 4.2.1.55), encoded by Mflv_1193 or Mflv_1490 or Mflv_1542 or Mflv_1568 or Mflv_1692 or Mflv_1755 or Mflv_1880 or Mflv_2036 or Mflv_2037 or Mflv_2125 or Mflv_2557 or Mflv_3669 or Mflv_4034 or Mflv_4270 or Mflv_4354 or Mflv_5084 or Mflv_5125 or MetaCyc_GHK8_449_MONOMER or MetaCyc_GHK8_2138_MONOMER or MetaCyc_GHK8_2421_MONOMER or MetaCyc_GHK8_2448_MONOMER or MetaCyc_GHK8_2470_MONOMER or MetaCyc_GHK8_2548_MONOMER or MetaCyc_GHK8_2937_MONOMER or MetaCyc_GHK8_3168_MONOMER or MetaCyc_GHK8_3361_MONOMER or MetaCyc_GHK8_4405_MONOMER or MetaCyc_GHK8_4407_MONOMER or MetaCyc_GHK8_4408_MONOMER or MetaCyc_GHK8_4409_MONOMER or MetaCyc_GHK8_4646_MONOMER or MetaCyc_GHK8_4868_MONOMER.
- H(+) + NADH(2-) + acetoacetyl-CoA(4-) <=> (S)-3-hydroxybutanoyl-CoA(4-) + NAD(+) in the intracellular. (S)-3-Hydroxybutanoyl-CoA:NAD+ oxidoreductase (EC 1.1.1.157, 1.1.1.211, 1.1.1.35), encoded by Mflv_1692 or Mflv_0106.
- H2O + indole-3-acetaldehyde + NAD(+) <=> 2 H(+) + NADH(2-) + indole-3-acetate in the intracellular. Indole-3-acetaldehyde:NAD+ oxidoreductase (EC 1.2.1.3), encoded by Mflv_0742 or Mflv_1600 or Mflv_1797 or Mflv_4799 or Mflv_4952 or MetaCyc_GHK8_570_MONOMER or MetaCyc_GHK8_668_MONOMER or MetaCyc_GHK8_5002_MONOMER.
- H2O + indole-3-acetamide <=> NH4(+) + indole-3-acetate in the intracellular. Indole-3-acetamide amidohydrolase (EC 3.5.1.4), encoded by Mflv_2712 or Mflv_4130 or MetaCyc_GHK8_1020_MONOMER or MetaCyc_GHK8_2743_MONOMER or MetaCyc_GHK8_4176_MONOMER.
- H(+) + indole-3-acetonitrile + 2 H2O <=> H(+) + NH4(+) + indole-3-acetate in the intracellular. 3-Indoleacetonitrile aminohydrolase (EC 3.5.5.1), encoded by MetaCyc_GHK8_95_MONOMER.
- H2O + 5-hydroxykynurenamine + dioxygen <=> NH4(+) + H2O + hydrogen peroxide + quinoline-4,6-diol in the intracellular. 5-Hydroxykynurenamine:oxygen oxidoreductase(deaminating)(flavin-containing) (EC 1.4.3.4), encoded by Mflv_1230 or Mflv_4501.
- dioxygen + 3-Hydroxykynurenamine <=> NH4(+) + hydrogen peroxide + quinoline-4,8-diol in the intracellular. 3-Hydroxykynurenamine:oxygen oxidoreductase(deaminating)(flavin-containing) (EC 1.4.3.4), encoded by Mflv_1230 or Mflv_4501.
- H(+) + H2O + serotonin + dioxygen <=> H(+) + (5-hydroxyindol-3-yl)acetaldehyde + NH4(+) + hydrogen peroxide in the intracellular. 5-Hydroxytryptamine:oxygen oxidoreductase(deaminating)(flavin-containing) (EC 1.4.3.21, 1.4.3.22, 1.4.3.4), encoded by Mflv_1230 or Mflv_4501 or MetaCyc_GHK8_3162_MONOMER or MetaCyc_GHK8_4171_MONOMER or MetaCyc_GHK8_1238_MONOMER.
- 2 H(+) + NADH(2-) + (5-hydroxyindol-3-yl)acetate <=> (5-hydroxyindol-3-yl)acetaldehyde + H2O + NAD(+) in the intracellular. 5-Hydroxyindoleacetaldehyde:NAD+ oxidoreductase (EC 1.2.1.3), encoded by Mflv_0742 or Mflv_1600 or Mflv_1797 or Mflv_4799 or Mflv_4952 or MetaCyc_GHK8_570_MONOMER or MetaCyc_GHK8_668_MONOMER or MetaCyc_GHK8_5002_MONOMER.
- H(+) + (5-hydroxyindol-3-yl)acetate + hydrogen peroxide <=> (5-hydroxyindol-3-yl)acetaldehyde + H2O + dioxygen in the intracellular. 5-hydroxyindoleacetaldehyde:oxygen oxidoreductase (EC 1.2.3.1), encoded by Mflv_0742 or Mflv_1600 or Mflv_1797 or Mflv_4799 or Mflv_4952.
- 2 H(+) + 2 hydrogen peroxide + 2 superoxide + Cinnavalininate <=> 2 3-hydroxyanthranilate + 4 dioxygen in the intracellular. R02670 (EC 1.11.1.21, 1.11.1.6), encoded by Mflv_1308 or Mflv_3446 or Mflv_3451.
- H2O + an oxidized flavoprotein + 6-hydroxymelatonin <=> melatonin + a reduced flavoprotein + dioxygen in the intracellular. substrate,reduced-flaboprotein:oxygen oxidoreductase (RH-hydroxylating or -epoxidizing) (EC 1.14.14.1), encoded by Mflv_4801.
- H(+) + H2O + dioxygen + tryptaminium <=> H(+) + NH4(+) + hydrogen peroxide + indole-3-acetaldehyde in the intracellular. Tryptamine:oxygen oxidoreductase(deaminating) (EC 1.4.3.21, 1.4.3.22, 1.4.3.4), encoded by Mflv_1230 or Mflv_4501 or MetaCyc_GHK8_3162_MONOMER or MetaCyc_GHK8_4171_MONOMER or MetaCyc_GHK8_1238_MONOMER.
- CoA + acetoacetyl-CoA(4-) <=> 2 acetyl-CoA(4-) in the intracellular. Acetyl-CoA:acetyl-CoA C-acetyltransferase (EC 2.3.1.16, 2.3.1.9), encoded by Mflv_0411 or Mflv_1347 or Mflv_1484 or Mflv_1507 or Mflv_1536 or Mflv_1691 or Mflv_1808 or Mflv_1869 or Mflv_2040 or Mflv_2340 or Mflv_3340 or Mflv_4356 or Mflv_4368 or Mflv_4625.
- CO(2) + crotonoyl-CoA(4-) + a reduced electron-transfer flavoprotein <=> Electron-transferring flavoprotein + glutaryl-CoA(5-) in the intracellular. Glutaryl-CoA:(acceptor) 2,3-oxidoreductase (decarboxylating) (EC 1.3.8.6, 1.3.99.7), encoded by Mflv_4513.
- indole-3-acetamide <=> indole-3-acetonitrile + H2O in the intracellular. Indole-3-acetamide hydro-lyase (EC 4.2.1.84), encoded by Mflv_1010 or Mflv_1011 or MetaCyc_GHK8_1014_MONOMER or MetaCyc_GHK8_1015_MONOMER.
- H2O + quinolinate(2-) <=> cis,cis-2-amino-3-(3-oxoprop-1-enyl)but-2-enedioate in the intracellular. R04293, no gene assigned.